One subsystem of AGORA2 Helicobacter pylori 2017, a genome-scale metabolic model of Helicobacter pylori 2017, version 2.01: 14 reactions and 9 genes.
Reactions are grouped by the subsystem they have in other AGORA2 strains.

- Glyceraldehyde 3-phosphate + H+ + Pyruvate => CO2 + 1-deoxy-D-xylulose 5-phosphate in the cytoplasm. 1-deoxy-D-xylulose 5-phosphate synthase (EC 4.1.3.37), encoded by 985081.3.365.peg.
- 1-deoxy-D-xylulose 5-phosphate + H+ + NADPH <=> 2-C-methyl-D-erythritol 4-phosphate + NADP+ in the cytoplasm. 1-deoxy-D-xylulose reductoisomerase, reversible (EC 1.1.1.267), encoded by HP2017_RS01085 or WP_000260781.1.
- 2-C-methyl-D-erythritol 4-phosphate + CTP + H+ => 4-(cytidine 5-diphospho)-2-C-methyl-D-erythritol + Diphosphate in the cytoplasm. 2-C-methyl-D-erythritol 4-phosphate cytidylyltransferase (EC 2.7.7.60), encoded by HP2017_RS02120.
- 4-(cytidine 5-diphospho)-2-C-methyl-D-erythritol + ATP => 2-phospho-4-(cytidine 5-diphospho)-2-C-methyl-D-erythritol + ADP + H+ in the cytoplasm. 4-(cytidine 5-diphospho)-2-C-methyl-D-erythritol kinase (EC 2.7.1.148), encoded by HP2017_RS06750.
- 2-phospho-4-(cytidine 5-diphospho)-2-C-methyl-D-erythritol => 2-C-methyl-D-erythritol 2,4-cyclodiphosphate + CMP in the cytoplasm. 2-C-methyl-D-erythritol 2,4-cyclodiphosphate synthase (EC 4.6.1.12), encoded by HP2017_RS02120.
- 2-C-methyl-D-erythritol 2,4-cyclodiphosphate + NADH => 1-hydroxy-2-methyl-2-(E)-butenyl 4-diphosphate + H2O + NAD+ in the cytoplasm. 2C-methyl-D-erythritol 2,4 cyclodiphosphate dehydratase (EC 1.17.7.1), encoded by HP2017_RS02960.
- 1-hydroxy-2-methyl-2-(E)-butenyl 4-diphosphate + H+ + NADH => Dimethylallyl diphosphate + H2O + NAD+ in the cytoplasm. 1-hydroxy-2-methyl-2-(E)-butenyl 4-diphosphate reductase (dmpp) (EC 1.17.1.2), encoded by OW489_RS07740 or HP2017_RS04905.
- 1-hydroxy-2-methyl-2-(E)-butenyl 4-diphosphate + H+ + NADPH <=> Dimethylallyl diphosphate + H2O + NADP+ in the cytoplasm. 4-hydroxy-3-methylbut-2-enyl diphosphate reductase (NADP), reversible (EC 1.17.1.2), encoded by OW489_RS07740 or HP2017_RS04905.
- Dimethylallyl diphosphate + Leachianone G <=> Diphosphate + Sophoraflavanone G in the cytoplasm. dimethylallyl-diphosphate:leachianone-G 2-dimethylallyltransferase, encoded by HP2017_RS06645.
- 1-hydroxy-2-methyl-2-(E)-butenyl 4-diphosphate + H+ + NADH => H2O + Isopentenyl diphosphate + NAD+ in the cytoplasm. 1-hydroxy-2-methyl-2-(E)-butenyl 4-diphosphate reductase (ipdp) (EC 1.17.1.2), encoded by HP2017_RS04905 or OW489_RS07740.
- all-trans-Heptaprenyl diphosphate + Isopentenyl diphosphate => all-trans-Octaprenyl diphosphate + Diphosphate in the cytoplasm. all-trans-Heptaprenyltransferase (EC 2.5.1.90), no gene assigned.
- all-trans-Hexaprenyl diphosphate + Isopentenyl diphosphate => all-trans-Heptaprenyl diphosphate + Diphosphate in the cytoplasm. trans-hexaprenyltranstransferase (EC 2.5.1.30), no gene assigned.
- Farnesyl diphosphate + 3 Isopentenyl diphosphate => all-trans-Hexaprenyl diphosphate + 3 Diphosphate in the cytoplasm. Hexaprenyl-pyrophosphate-synthase (EC 2.5.1.83), no gene assigned.
- 1-hydroxy-2-methyl-2-(E)-butenyl 4-diphosphate + H+ + NADPH => H2O + Isopentenyl diphosphate + NADP+ in the cytoplasm. isopentenyl-diphosphateNAD(P)+ oxidoreductase (EC 1.17.1.2), encoded by OW489_RS07740 or HP2017_RS04905.

Genes: HP2017_RS06750, OW489_RS07740, HP2017_RS04905, HP2017_RS01085, WP_000260781.1, 985081.3.365.peg, HP2017_RS06645, HP2017_RS02960, HP2017_RS02120

Subsystem: Terpenoid backbone biosynthesis